AGORA2 Staphylococcus aureus M1520: Glycolysis/gluconeogenesis
Organism: Staphylococcus aureus M1520
33 reactions and 33 genes.

- H2O + Salicin 6-phosphate → 2-(Hydroxymethyl)phenol + D-Glucose 6-phosphate in the cytosol. 6-phospho-beta-glucosidase (EC 3.2.1.86), encoded by UEC_RS07910. MetaNetX MNXR68225.
- D-Glucose 6-phosphate ⇌ beta-D-glucose 6-phosphate in the cytosol. alpha-D-Glucose 6-phosphate ketol-isomerase (EC 5.3.1.9), encoded by UEC_RS10810. MetaNetX MNXR69084.
- beta-D-glucose 6-phosphate ⇌ D-Fructose 6-phosphate in the cytosol. beta-D-Glucose 6-phosphate ketol-isomerase (EC 5.3.1.9), encoded by UEC_RS10810. MetaNetX MNXR82946.
- ATP + D-Fructose 6-phosphate → ADP + D-Fructose 1,6-bisphosphate + H+ in the cytosol. Phosphofructokinase (EC 2.7.1.11), encoded by 1158498.3.2161_22.peg. MetaNetX MNXR102507.
- D-Fructose 1,6-bisphosphate ⇌ Dihydroxyacetone phosphate + Glyceraldehyde 3-phosphate in the cytosol. Fructose-Bisphosphate Aldolase (EC 4.1.2.13), encoded by 1158498.3.2566_5.peg or 1158498.3.435_4.peg. Rhea 14732; KEGG R01068; MetaNetX MNXR99459.
- Dihydroxyacetone phosphate ⇌ Glyceraldehyde 3-phosphate in the cytosol. Triose-Phosphate Isomerase (EC 5.3.1.1), encoded by 1158498.3.1276_45.peg. KEGG R01015; MetaNetX MNXR104918.
- Glyceraldehyde 3-phosphate + NAD+ + phosphate ⇌ 3-Phospho-D-glyceroyl phosphate + H+ + NADH in the cytosol. Glyceraldehyde-3-Phosphate Dehydrogenase (EC 1.2.1.12, 1.2.1.59), no gene assigned. Rhea 10303; KEGG R01061; MetaNetX MNXR100040.
- 3-Phospho-D-glyceroyl phosphate + H2O → 3-Phospho-D-glycerate + H+ + phosphate in the cytosol. Acylphosphatase (EC 3.6.1.7), encoded by UEC_RS12980. KEGG R01515; MetaNetX MNXR95410.
- 3-Phospho-D-glycerate + ATP ⇌ 3-Phospho-D-glyceroyl phosphate + ADP in the cytosol. Phosphoglycerate Kinase (EC 2.7.2.3), encoded by 1158498.3.1275_30.peg. Rhea 14804; KEGG R01512; MetaNetX MNXR102538.
- Glyceraldehyde 3-phosphate + NADP+ + phosphate ⇌ 3-Phospho-D-glyceroyl phosphate + H+ + NADPH in the cytosol. D-Glyceraldehyde-3-phosphate:NADP+ oxidoreductase(phosphorylating) (EC 1.2.1.13, 1.2.1.59), encoded by 1158498.3.2150_15.peg or 1158498.3.2379_12.peg. MetaNetX MNXR50925.
- D-Glycerate 2-phosphate ⇌ 3-Phospho-D-glycerate in the cytosol. Phosphoglycerate Mutase (EC 5.4.2.1, 5.4.2.11, 5.4.2.12), encoded by 1158498.3.1277_34.peg or 1158498.3.250_33.peg. Rhea 15904; KEGG R01518; MetaNetX MNXR102547.
- D-Fructose 1,6-bisphosphate + H2O → D-Fructose 6-phosphate + phosphate in the cytosol. Fructose-Bisphosphatase (EC 3.1.3.11), encoded by 1158498.3.344_9.peg. MetaNetX MNXR99465.
- D-Glucose 6-phosphate ⇌ D-Fructose 6-phosphate in the cytosol. Glucose-6-Phosphate Isomerase (EC 5.3.1.9), encoded by 1158498.3.1369_27.peg. MetaNetX MNXR102535.
- D-Glucose 1-phosphate ⇌ D-Glucose 6-phosphate in the cytosol. Phosphoglucomutase (EC 5.4.2.2, 5.4.2.5, 5.4.2.8), no gene assigned. KEGG R08639; MetaNetX MNXR102548.
- H2O + Salicin 6-phosphate → 2-(Hydroxymethyl)phenol + beta-D-glucose 6-phosphate in the cytosol. Salicin 6 phosphate glucohydrolase (EC 3.2.1.86), encoded by UEC_RS07910. MetaNetX MNXR54928.
- Arbutin 6-phosphate + H2O → D-Glucose 6-phosphate + Hydroquinone in the cytosol. Arbutin 6-phosphate glucohydrolase (EC 3.2.1.86), encoded by UEC_RS07910. MetaNetX MNXR80352.
- Arbutin 6-phosphate + H2O → beta-D-glucose 6-phosphate + Hydroquinone in the cytosol. Arbutin 6-phosphate glucohydrolase (EC 3.2.1.86), encoded by UEC_RS07910. MetaNetX MNXR79708.
- Ethanol + NAD+ ⇌ Acetaldehyde + H+ + NADH in the cytosol. alcohol dehydrogenase (ethanol) (EC 1.1.1.1, 1.1.1.71), encoded by UEC_RS09520 or UEC_RS07330. Rhea 25293; KEGG R00754; MetaNetX MNXR95725.
- Acetaldehyde + H2O + NAD+ → Acetate + 2 H+ + NADH in the cytosol. Aldehyde Dehydrogenase (Acetaldehyde, NAD) (EC 1.2.1.3, 1.2.1.5), encoded by UEC_RS16855 or UEC_RS15970. Rhea 25297; KEGG R00710; MetaNetX MNXR95749.
- Acetate + ATP + CoA → Acetyl-CoA + AMP + Diphosphate in the cytosol. Acetyl Coenzyme A Synthetase (EC 6.2.1.1), encoded by UEC_RS14870. Rhea 23179; KEGG R00235; MetaNetX MNXR95413.
- S-Acetyldihydrolipoamide + CoA ⇌ Acetyl-CoA + dihydrolipoamide in the cytosol. pyruvate dehydrogenase (dihydrolipoamide) reversible (EC 2.3.1.12), encoded by UEC_RS11460. MetaNetX MNXR55828.
- dihydrolipoamide + NAD+ → H+ + lipoamide + NADH in the cytosol. pyruvate dehydrogenase (dihydrolipoamide dehydrogenase) (EC 1.8.1.4), encoded by UEC_RS13835 or UEC_RS11465 or UEC_RS09465. MetaNetX MNXR55548.
- Acetaldehyde + Thiamine diphosphate ⇌ Hydroxy ethyl Thiamin diphosphate in the cytosol. Thiamin diphosphate carboxylase, encoded by UEC_RS07525. MetaNetX MNXR73687.
- D-Glyceraldehyde + H2O + NAD+ → D-glycerate + 2 H+ + NADH in the cytosol. aldehyde dehydrogenase D glyceraldehyde NAD, encoded by UEC_RS15970 or UEC_RS16855.
- 6-Phospho-beta-D-glucosyl-(1,4)-D-glucose + H2O → D-Glucose 6-phosphate + D-glucose in the cytosol. 6-phospho-beta-glucosidase (EC 3.2.1.86), encoded by UEC_RS07910. MetaNetX MNXR93692.
- beta D-glucose ⇌ D-glucose in the cytosol. aldose 1-epimerase (glucose), reversible (EC 5.1.3.3), encoded by UEC_RS04800. MetaNetX MNXR93728.
- ATP + D-glucose → ADP + D-Glucose 6-phosphate + H+ in the cytosol. Hexokinase (D-Glucose:ATP) (EC 2.7.1.1, 2.7.1.2), encoded by UEC_RS13975. Rhea 17828; KEGG R00299; MetaNetX MNXR100612.
- D-Glycerate 2-phosphate ⇌ H2O + Phosphoenolpyruvate in the cytosol. Enolase (EC 4.2.1.11), encoded by 1158498.3.1278_3.peg. Rhea 10167; KEGG R00658; MetaNetX MNXR97932.
- ADP + H+ + Phosphoenolpyruvate → ATP + Pyruvate in the cytosol. Pyruvate Kinase (EC 2.7.1.40), encoded by 1158498.3.2160_36.peg. Rhea 18160; KEGG R00200; MetaNetX MNXR103371.
- L-lactate + NAD+ ⇌ H+ + NADH + Pyruvate in the cytosol. L-Lactate Dehydrogenase (EC 1.1.1.27), encoded by UEC_RS06095 or UEC_RS07785. Rhea 23447; KEGG R00703; MetaNetX MNXR101040.
- ATP + D-Fructose 1-phosphate → ADP + D-Fructose 1,6-bisphosphate + H+ in the cytosol. fructose-1-phosphate kinase (EC 2.7.1.56), encoded by UEC_RS04110 and UEC_RS09975. MetaNetX MNXR2301.
- ATP + beta D-glucose → ADP + beta-D-glucose 6-phosphate + H+ in the cytosol. ATPD-glucose 6-phosphotransferase (EC 2.7.1.1), encoded by UEC_RS13975. MetaNetX MNXR5673.
- ATP + D-Tagatose 6-phosphate → ADP + H+ + D-Tagatose 1,6-biphosphate in the cytosol. Phosphofructokinase (EC 2.7.1.11), encoded by (UEC_RS09975 and UEC_RS04110) or UEC_RS14700. MetaNetX MNXR4173.